# Chloroalkane and chloroalkene degradation - Prochlorococcus marinus subsp. marinus CCMP1375
KEGG pathway pma00625
Organism: Prochlorococcus marinus subsp. marinus CCMP1375 (Prokaryotes > Bacteria > Cyanobacteriota > Prochlorococcus)
The steps and any description are KEGG's general ones. This genome's genes are matched to them by orthology.
Class: Metabolism > Xenobiotics biodegradation and metabolism

Reactions
Chloroacetaldehyde => Chloroacetic acid. Chloroacetaldehyde + NAD+ + H2O <=> Chloroacetic acid + NADH + H+ (R05286, EC 1.2.1.3). Catalysed by aldehyde dehydrogenase (NAD+): Pro_0374.
trans-3-Chloroallyl aldehyde => trans-3-Chloroacrylic acid. trans-3-Chloroallyl aldehyde + H2O <=> trans-3-Chloroacrylic acid + 2 H+ (R05237, EC 1.2.1.3). Catalysed by aldehyde dehydrogenase (NAD+): Pro_0374.
cis-3-Chloroallyl aldehyde => cis-3-Chloroacrylic acid. cis-3-Chloroallyl aldehyde + H2O <=> cis-3-Chloroacrylic acid + 2 H+ (R05238, EC 1.2.1.3). Catalysed by aldehyde dehydrogenase (NAD+): Pro_0374.
